AGORA2 Bacillus cereus B5 2: Phenylpropanoid biosynthesis
Organism: Bacillus cereus B5 2
4 reactions and 2 genes.

1. Coniferyl aldehyde:NADP oxidoreductase
   Coniferaldehyde + H2O + NADP+ <=> Ferulate + 2 H+ + NADPH  (cytosol)
   Genes: WP_016086098.1 or KQ3_RS21170

2. Coniferyl aldehyde:NAD oxidoreductase
   Coniferaldehyde + H2O + NAD+ <=> Ferulate + 2 H+ + NADH  (cytosol)
   Genes: WP_016086098.1 or KQ3_RS21170

3. sinapoyl aldehyde:NADP oxidoreductase
   H2O + NADP+ + Sinapaldehyde <=> 2 H+ + NADPH + Sinapate  (cytosol)
   Genes: KQ3_RS21170 or WP_016086098.1

4. sinapoyl aldehyde:NAD oxidoreductase
   H2O + NAD+ + Sinapaldehyde <=> 2 H+ + NADH + Sinapate  (cytosol)
   Genes: WP_016086098.1 or KQ3_RS21170